Pathway: Metabolic pathways - Symbiopectobacterium purcellii (part 4 of 8)
KEGG pathway sym01100
Organism: Symbiopectobacterium purcellii (Prokaryotes > Bacteria > Enterobacteria > Symbiopectobacterium)
Derived from the reference map by orthology, which does not show that the pathway is active here.

CMP-KDO biosynthesis, ribulose-5P => CMP-KDO (module M00063, complete in this genome):
3. 3-Deoxy-D-manno-octulosonate 8-phosphate <=> 3-Deoxy-D-manno-octulosonate. 3-Deoxy-D-manno-octulosonate 8-phosphate + H2O <=> 3-Deoxy-D-manno-octulosonate + Orthophosphate (R03350, EC 3.1.3.45). Catalysed by 3-deoxy-D-manno-octulosonate 8-phosphate phosphatase (KDO 8-P phosphatase): kdsC (K6K13_01285).
4. 3-Deoxy-D-manno-octulosonate <=> CMP-3-deoxy-D-manno-octulosonate. CTP + 3-Deoxy-D-manno-octulosonate <=> Diphosphate + CMP-3-deoxy-D-manno-octulosonate (R03351, EC 2.7.7.38). Catalysed by 3-deoxy-manno-octulosonate cytidylyltransferase (CMP-KDO synthetase): kdsB (K6K13_11880).

Assimilatory sulfate reduction, sulfate => H2S (module M00176, complete in this genome):
1. Sulfate <=> Adenylyl sulfate. ATP + Sulfate <=> Diphosphate + Adenylyl sulfate (R00529, EC 2.7.7.4). Catalysed by sulfate adenylyltransferase subunit 1: cysN (K6K13_16870); sulfate adenylyltransferase subunit 2: cysD (K6K13_16875).
2. Adenylyl sulfate <=> 3'-Phosphoadenylyl sulfate. ATP + Adenylyl sulfate <=> ADP + 3'-Phosphoadenylyl sulfate (R00509, EC 2.7.1.25). Catalysed by adenylylsulfate kinase: cysC (K6K13_16865).
3. 3'-Phosphoadenylyl sulfate <=> Sulfite. Thioredoxin + 3'-Phosphoadenylyl sulfate <=> Thioredoxin disulfide + Sulfite + Adenosine 3',5'-bisphosphate (R02021, EC 1.8.4.8). Catalysed by phosphoadenosine phosphosulfate reductase: cysH (K6K13_16970).
4. Sulfite <=> Hydrogen sulfide. Hydrogen sulfide + 3 NADP+ + 3 H2O <=> Sulfite + 3 NADPH + 3 H+ (R00858, EC 1.8.1.2). Catalysed by sulfite reductase (NADPH) flavoprotein alpha-component: cysJ (K6K13_16980); sulfite reductase (NADPH) hemoprotein beta-component: cysI (K6K13_16975).

Glycine cleavage system (module M00621, complete in this genome):
1. Glycine + Lipoylprotein <=> [Protein]-S8-aminomethyldihydrolipoyllysine + CO2 (R03425, EC 1.4.4.2). Catalysed by glycine cleavage system P protein (glycine dehydrogenase): gcvP (K6K13_03525).
2. [Protein]-S8-aminomethyldihydrolipoyllysine + Tetrahydrofolate <=> Dihydrolipoylprotein + 5,10-Methylenetetrahydrofolate + Ammonia (R04125, EC 2.1.2.10). Catalysed by glycine cleavage system T protein (aminomethyltransferase): gcvT (K6K13_03515).
3. Dihydrolipoylprotein <=> Lipoylprotein. Dihydrolipoylprotein + NAD+ <=> Lipoylprotein + NADH + H+ (R03815, EC 1.8.1.4). Catalysed by dihydrolipoyl dehydrogenase: lpdA.
4. From the substrate of step 2: Glycine + Tetrahydrofolate <=> Ammonia + 5,10-Methylenetetrahydrofolate. Glycine + Tetrahydrofolate + NAD+ <=> 5,10-Methylenetetrahydrofolate + Ammonia + CO2 + NADH + H+ (R01221, EC 1.4.1.27). Catalysed by glycine cleavage system P protein (glycine dehydrogenase): gcvP; dihydrolipoyl dehydrogenase: lpdA; glycine cleavage system T protein (aminomethyltransferase): gcvT; glycine cleavage system H protein: gcvH (K6K13_03520).

Galactose degradation, Leloir pathway, galactose => alpha-D-glucose-1P (module M00632, complete in this genome):
1. D-Galactose <=> alpha-D-Galactose (R10619, EC 5.1.3.3). Catalysed by aldose 1-epimerase: galM (K6K13_06615).
2. alpha-D-Galactose <=> alpha-D-Galactose 1-phosphate. ATP + alpha-D-Galactose <=> ADP + alpha-D-Galactose 1-phosphate (R01092, EC 2.7.1.6). Catalysed by galactokinase: galK (K6K13_14910).
3. alpha-D-Galactose 1-phosphate + UDP-glucose <=> UDP-alpha-D-galactose + D-Glucose 1-phosphate. UDP-glucose + alpha-D-Galactose 1-phosphate <=> D-Glucose 1-phosphate + UDP-alpha-D-galactose (R00955, EC 2.7.7.12). Catalysed by UDPglucose--hexose-1-phosphate uridylyltransferase: galT (K6K13_14915).
4. UDP-alpha-D-galactose <=> UDP-glucose. UDP-glucose <=> UDP-alpha-D-galactose (R00291, EC 5.1.3.2). Catalysed by UDP-glucose 4-epimerase: galE (K6K13_06785).

Leucine biosynthesis, 2-oxoisovalerate => 2-oxoisocaproate (module M00432, complete in this genome):
1. 3-Methyl-2-oxobutanoic acid + Acetyl-CoA <=> alpha-Isopropylmalate. alpha-Isopropylmalate + CoA <=> Acetyl-CoA + 3-Methyl-2-oxobutanoic acid + H2O (R01213, EC 2.3.3.13). Catalysed by 2-isopropylmalate synthase: leuA (K6K13_18005).
2. alpha-Isopropylmalate => (2R,3S)-3-Isopropylmalate. alpha-Isopropylmalate <=> 2-Isopropylmaleate + H2O (R03968, EC 4.2.1.33). Catalysed by 3-isopropylmalate/(R)-2-methylmalate dehydratase large subunit: leuC (K6K13_18015); 3-isopropylmalate/(R)-2-methylmalate dehydratase small subunit: leuD (K6K13_18020). Then: (2R,3S)-3-Isopropylmalate <=> 2-Isopropylmaleate + H2O (R04001, EC 4.2.1.33). Catalysed by 3-isopropylmalate/(R)-2-methylmalate dehydratase large subunit: leuC; 3-isopropylmalate/(R)-2-methylmalate dehydratase small subunit: leuD.
3. (2R,3S)-3-Isopropylmalate <=> 4-Methyl-2-oxopentanoate. (2R,3S)-3-Isopropylmalate + NAD+ <=> (2S)-2-Isopropyl-3-oxosuccinate + NADH + H+ (R04426, EC 1.1.1.85). Catalysed by 3-isopropylmalate dehydrogenase: leuB (K6K13_18010). Then: 4-Methyl-2-oxopentanoate + CO2 <=> (2S)-2-Isopropyl-3-oxosuccinate (R01652). Non-enzymatic.

Fatty acid biosynthesis, initiation (module M00082, complete in this genome):
1. Acetyl-CoA <=> Malonyl-CoA. ATP + Acetyl-CoA + HCO3- <=> ADP + Orthophosphate + Malonyl-CoA (R00742, EC 6.4.1.2). Catalysed by acetyl-CoA carboxylase, biotin carboxylase subunit: accC (K6K13_01130); acetyl-CoA carboxylase carboxyl transferase subunit alpha: accA (K6K13_19010); acetyl-CoA carboxylase carboxyl transferase subunit beta: accD (K6K13_14145); acetyl-CoA carboxylase biotin carboxyl carrier protein: accB (K6K13_01135).
2. Malonyl-CoA <=> Malonyl-[acyl-carrier protein]. Malonyl-CoA + Acyl-carrier protein <=> CoA + Malonyl-[acyl-carrier protein] (R01626, EC 2.3.1.39). Catalysed by [acyl-carrier-protein] S-malonyltransferase: fabD (K6K13_12790).
3. From the substrate of step 1: Acetyl-CoA <=> Acetyl-[acyl-carrier protein]. Reaction R01624. No gene is listed for this step.
4. Acetyl-[acyl-carrier protein] + Malonyl-[acyl-carrier protein] <=> Acetoacetyl-[acp]. Reaction R04355 (fabB, K6K13_22840, fabF), as in step 1 of module M00083.
- Alternative to steps 3-4: Acetyl-CoA + Malonyl-[acyl-carrier protein] <=> Acetoacetyl-[acp]. Acetyl-CoA + Malonyl-[acyl-carrier protein] <=> Acetoacetyl-[acp] + CoA + CO2 (R10707, EC 2.3.1.180). Catalysed by 3-oxoacyl-[acyl-carrier-protein] synthase III: K6K13_12795.

dTDP-L-Rha biosynthesis, Glc-1P => dTDP-L-Rha (module M00793, complete in this genome):
1. D-Glucose 1-phosphate <=> dTDP-glucose. dTTP + D-Glucose 1-phosphate <=> Diphosphate + dTDP-glucose (R02328, EC 2.7.7.24). Catalysed by glucose-1-phosphate thymidylyltransferase: rfbA (K6K13_06815).
2. dTDP-glucose <=> dTDP-4-oxo-6-deoxy-D-glucose. dTDP-glucose <=> dTDP-4-oxo-6-deoxy-D-glucose + H2O (R06513, EC 4.2.1.46). Catalysed by dTDP-glucose 4,6-dehydratase: rffG (K6K13_22240).
3. dTDP-4-oxo-6-deoxy-D-glucose <=> dTDP-4-dehydro-beta-L-rhamnose (R06514, EC 5.1.3.13). Catalysed by dTDP-4-dehydrorhamnose 3,5-epimerase: rfbC (K6K13_06810).
4. dTDP-4-dehydro-beta-L-rhamnose <=> dTDP-L-rhamnose. dTDP-L-rhamnose + NADP+ <=> dTDP-4-dehydro-beta-L-rhamnose + NADPH + H+ (R02777, EC 1.1.1.133). Catalysed by dTDP-4-dehydrorhamnose reductase: rfbD (K6K13_06805).

Lipoic acid biosynthesis, plants and bacteria, octanoyl-ACP => dihydrolipoyl-E2/H (module M00881, complete in this genome):
1. Octanoyl-[acp] <=> [Lipoyl-carrier protein E2]-N6-octanoyl-L-lysine. Octanoyl-[acp] + Lipoyl-carrier protein E2 <=> [Lipoyl-carrier protein E2]-N6-octanoyl-L-lysine + Acyl-carrier protein (R12427, EC 2.3.1.181). Catalysed by lipoyl(octanoyl) transferase: lipB (K6K13_06120).
2. [Lipoyl-carrier protein E2]-N6-octanoyl-L-lysine <=> Enzyme N6-(dihydrolipoyl)lysine. [Lipoyl-carrier protein E2]-N6-octanoyl-L-lysine + [Fe-S] cluster scaffold protein carrying a [4Fe-4S]2+ cluster + 2 S-Adenosyl-L-methionine + 2 Reduced [2Fe-2S] ferredoxin + 8 H+ <=> Enzyme N6-(dihydrolipoyl)lysine + [Fe-S] cluster scaffold protein + 2 Hydrogen sulfide + 4 Fe2+ + 2 L-Methionine + 2 5'-Deoxyadenosine + 2 Oxidized [2Fe-2S] ferredoxin (R12423, EC 2.8.1.8). Catalysed by lipoyl synthase: lipA (K6K13_06115).
3. From the substrate of step 1: Octanoyl-[acp] <=> [Glycine cleavage system H]-N6-octanoyl-L-lysine. Octanoyl-[acp] + Glycine cleavage system H <=> [Glycine cleavage system H]-N6-octanoyl-L-lysine + Acyl-carrier protein (R12428, EC 2.3.1.181). Catalysed by lipoyl(octanoyl) transferase: lipB.
4. [Glycine cleavage system H]-N6-octanoyl-L-lysine <=> Dihydrolipoylprotein. [Glycine cleavage system H]-N6-octanoyl-L-lysine + [Fe-S] cluster scaffold protein carrying a [4Fe-4S]2+ cluster + 2 S-Adenosyl-L-methionine + 2 Reduced [2Fe-2S] ferredoxin + 8 H+ <=> Dihydrolipoylprotein + [Fe-S] cluster scaffold protein + 2 Hydrogen sulfide + 4 Fe2+ + 2 L-Methionine + 2 5'-Deoxyadenosine + 2 Oxidized [2Fe-2S] ferredoxin (R12424, EC 2.8.1.8). Catalysed by lipoyl synthase: lipA.

Thiamine salvage pathway, HMP/HET => TMP (module M00899, complete in this genome):
1. 5-(2-Hydroxyethyl)-4-methylthiazole <=> 4-Methyl-5-(2-phosphooxyethyl)thiazole. ATP + 5-(2-Hydroxyethyl)-4-methylthiazole <=> ADP + 4-Methyl-5-(2-phosphooxyethyl)thiazole (R04448, EC 2.7.1.50). Catalysed by hydroxyethylthiazole kinase: thiM (K6K13_15030).
2. New starting compound: 4-Amino-5-hydroxymethyl-2-methylpyrimidine <=> 4-Amino-2-methyl-5-(phosphooxymethyl)pyrimidine. ATP + 4-Amino-5-hydroxymethyl-2-methylpyrimidine <=> ADP + 4-Amino-2-methyl-5-(phosphooxymethyl)pyrimidine (R03471, EC 2.7.1.49). Catalysed by hydroxymethylpyrimidine/phosphomethylpyrimidine kinase: thiD.
3. 4-Amino-2-methyl-5-(phosphooxymethyl)pyrimidine <=> 4-Amino-5-hydroxymethyl-2-methylpyrimidine diphosphate. Reaction R04509 (thiD), as in step 7 of module M00127.
4. 4-Amino-5-hydroxymethyl-2-methylpyrimidine diphosphate + 4-Methyl-5-(2-phosphooxyethyl)thiazole <=> Thiamin monophosphate. 4-Amino-5-hydroxymethyl-2-methylpyrimidine diphosphate + 4-Methyl-5-(2-phosphooxyethyl)thiazole <=> Diphosphate + Thiamin monophosphate (R03223, EC 2.5.1.3). Catalysed by thiamine-phosphate pyrophosphorylase: thiE.

dTDP-D-Fuc4NAc biosynthesis, Glc-1P => dTDP-D-Fuc4NAc (module M01025, complete in this genome):
1. D-Glucose 1-phosphate <=> dTDP-glucose. Reaction R02328 (rfbA), as in step 1 of module M00793.
2. dTDP-glucose <=> dTDP-4-oxo-6-deoxy-D-glucose. Reaction R06513 (rffG), as in step 2 of module M00793.
3. dTDP-4-oxo-6-deoxy-D-glucose <=> dTDP-4-amino-4,6-dideoxy-D-galactose. dTDP-4-amino-4,6-dideoxy-D-galactose + 2-Oxoglutarate <=> dTDP-4-oxo-6-deoxy-D-glucose + L-Glutamate (R04438, EC 2.6.1.59). Catalysed by dTDP-4-amino-4,6-dideoxygalactose transaminase: rffA (K6K13_22230).
4. dTDP-4-amino-4,6-dideoxy-D-galactose <=> dTDP-4-acetamido-4,6-dideoxy-alpha-D-galactose. Acetyl-CoA + dTDP-4-amino-4,6-dideoxy-D-galactose <=> CoA + dTDP-4-acetamido-4,6-dideoxy-alpha-D-galactose (R10142, EC 2.3.1.210). Catalysed by dTDP-4-amino-4,6-dideoxy-D-galactose acyltransferase: rffC (K6K13_22235).

Serine biosynthesis, glycerate-3P => serine (module M00020, complete in this genome):
1. 3-Phospho-D-glycerate <=> 3-Phosphonooxypyruvate. 3-Phospho-D-glycerate + NAD+ <=> 3-Phosphonooxypyruvate + NADH + H+ (R01513, EC 1.1.1.95). Catalysed by D-3-phosphoglycerate dehydrogenase / 2-oxoglutarate reductase: serA (K6K13_05500).
2. 3-Phosphonooxypyruvate <=> O-Phospho-L-serine. O-Phospho-L-serine + 2-Oxoglutarate <=> 3-Phosphonooxypyruvate + L-Glutamate (R04173, EC 2.6.1.52). Catalysed by phosphoserine aminotransferase: serC.
3. O-Phospho-L-serine <=> L-Serine. O-Phospho-L-serine + H2O <=> L-Serine + Orthophosphate (R00582, EC 3.1.3.3). Catalysed by phosphoserine phosphatase: serB (K6K13_02020).

Phenylalanine biosynthesis, chorismate => phenylpyruvate => phenylalanine (module M00024, complete in this genome):
1. Chorismate <=> Prephenate (R01715, EC 5.4.99.5). Catalysed by chorismate mutase: K6K13_03480; chorismate mutase / prephenate dehydratase: pheA (K6K13_15995); chorismate mutase / prephenate dehydrogenase: tyrA (K6K13_16000).
2. Prephenate <=> Phenylpyruvate. Prephenate <=> Phenylpyruvate + H2O + CO2 (R01373, EC 4.2.1.51). Catalysed by chorismate mutase / prephenate dehydratase: pheA.
3. Phenylpyruvate <=> L-Phenylalanine. L-Phenylalanine + 2-Oxoglutarate <=> Phenylpyruvate + L-Glutamate (R00694, EC 2.6.1.1, 2.6.1.57, 2.6.1.9). Catalysed by aspartate aminotransferase: K6K13_11830; histidinol-phosphate aminotransferase: hisC; aromatic-amino-acid transaminase: K6K13_17590.

Tyrosine biosynthesis, chorismate => HPP => tyrosine (module M00025, complete in this genome):
1. Chorismate <=> Prephenate. Reaction R01715 (K6K13_03480, pheA, tyrA), as in step 1 of module M00024.
2. Prephenate <=> 3-(4-Hydroxyphenyl)pyruvate. Prephenate + NAD+ <=> 3-(4-Hydroxyphenyl)pyruvate + CO2 + NADH + H+ (R01728, EC 1.3.1.12). Catalysed by chorismate mutase / prephenate dehydrogenase: tyrA.
3. 3-(4-Hydroxyphenyl)pyruvate <=> L-Tyrosine. L-Tyrosine + 2-Oxoglutarate <=> 3-(4-Hydroxyphenyl)pyruvate + L-Glutamate (R00734, EC 2.6.1.1, 2.6.1.57, 2.6.1.9). Catalysed by aspartate aminotransferase: K6K13_11830; histidinol-phosphate aminotransferase: hisC; aromatic-amino-acid transaminase: K6K13_17590.

Proline biosynthesis, glutamate => proline (module M00015, complete in this genome):
1. L-Glutamate <=> L-Glutamyl 5-phosphate. ATP + L-Glutamate <=> ADP + L-Glutamyl 5-phosphate (R00239, EC 2.7.2.11). Catalysed by glutamate 5-kinase: proB (K6K13_16505).
2. L-Glutamyl 5-phosphate <=> L-Glutamate 5-semialdehyde. L-Glutamate 5-semialdehyde + Orthophosphate + NADP+ <=> L-Glutamyl 5-phosphate + NADPH + H+ (R03313, EC 1.2.1.41). Catalysed by glutamate-5-semialdehyde dehydrogenase: proA (K6K13_16500).
3. L-Glutamate 5-semialdehyde <=> (S)-1-Pyrroline-5-carboxylate. L-Glutamate 5-semialdehyde <=> (S)-1-Pyrroline-5-carboxylate + H2O (R03314). Non-enzymatic.
4. (S)-1-Pyrroline-5-carboxylate <=> L-Proline. L-Proline + NADP+ <=> (S)-1-Pyrroline-5-carboxylate + NADPH + H+ (R01251, EC 1.5.1.2). Catalysed by pyrroline-5-carboxylate reductase: K6K13_00265, proC (K6K13_00270), proC (K6K13_17360).

Phosphatidylethanolamine (PE) biosynthesis, PA => PS => PE (module M00093, complete in this genome):
1. Phosphatidate <=> CDP-diacylglycerol. CTP + Phosphatidate <=> Diphosphate + CDP-diacylglycerol (R01799, EC 2.7.7.41). Catalysed by phosphatidate cytidylyltransferase: K6K13_04870, cdsA (K6K13_19060).
2. CDP-diacylglycerol <=> Phosphatidylserine. CDP-diacylglycerol + L-Serine <=> CMP + Phosphatidylserine (R01800, EC 2.7.8.8). Catalysed by CDP-diacylglycerol---serine O-phosphatidyltransferase: pssA (K6K13_16745).
3. Phosphatidylserine <=> Phosphatidylethanolamine. Phosphatidylserine <=> Phosphatidylethanolamine + CO2 (R02055, EC 4.1.1.65). Catalysed by phosphatidylserine decarboxylase: asd (K6K13_05035).

Arginine biosynthesis, ornithine => arginine (module M00844, complete in this genome):
1. Carbamoyl phosphate + L-Ornithine <=> L-Citrulline. Carbamoyl phosphate + L-Ornithine <=> Orthophosphate + L-Citrulline (R01398, EC 2.1.3.3). Catalysed by ornithine carbamoyltransferase: argF (K6K13_01675).
2. L-Citrulline + L-Aspartate <=> N-(L-Arginino)succinate. ATP + L-Citrulline + L-Aspartate <=> AMP + Diphosphate + N-(L-Arginino)succinate (R01954, EC 6.3.4.5). Catalysed by argininosuccinate synthase: argG (K6K13_20450).
3. N-(L-Arginino)succinate <=> L-Arginine + Fumarate. N-(L-Arginino)succinate <=> Fumarate + L-Arginine (R01086, EC 4.3.2.1). Catalysed by argininosuccinate lyase: argH (K6K13_04715).

Cysteine biosynthesis, serine => cysteine (module M00021, complete in this genome):
1. L-Serine <=> O-Acetyl-L-serine. L-Serine + Acetyl-CoA <=> O-Acetyl-L-serine + CoA (R00586, EC 2.3.1.30). Catalysed by serine O-acetyltransferase: K6K13_14630, cysE (K6K13_20115).
2. O-Acetyl-L-serine + Hydrogen sulfide <=> L-Cysteine. O-Acetyl-L-serine + Hydrogen sulfide <=> L-Cysteine + Acetate (R00897, EC 2.5.1.47). Catalysed by cysteine synthase: cysK (K6K13_04355), K6K13_05600.

Polyamine biosynthesis, arginine => ornithine => putrescine (module M00134, complete in this genome):
1. L-Arginine <=> L-Ornithine. L-Arginine + H2O <=> L-Ornithine + Urea (R00551, EC 3.5.3.1). Catalysed by arginase: K6K13_07100.
2. L-Ornithine <=> Putrescine. L-Ornithine <=> Putrescine + CO2 (R00670, EC 4.1.1.17). Catalysed by ornithine decarboxylase: K6K13_19425.

Glutathione biosynthesis, glutamate => glutathione (module M00118, complete in this genome):
1. L-Glutamate <=> gamma-L-Glutamyl-L-cysteine. ATP + L-Glutamate + L-Cysteine <=> ADP + Orthophosphate + gamma-L-Glutamyl-L-cysteine (R00894, EC 6.3.2.2). Catalysed by glutamate---cysteine ligase: gshA (K6K13_16060).
2. gamma-L-Glutamyl-L-cysteine <=> Glutathione. ATP + gamma-L-Glutamyl-L-cysteine + Glycine <=> ADP + Orthophosphate + Glutathione (R00497, EC 6.3.2.3). Catalysed by glutathione synthase: gshB (K6K13_05365).

Phosphate acetyltransferase-acetate kinase pathway, acetyl-CoA => acetate (module M00579, complete in this genome):
1. Acetyl-CoA <=> Acetyl phosphate. Acetyl-CoA + Orthophosphate <=> CoA + Acetyl phosphate (R00230, EC 2.3.1.8). Catalysed by phosphate acetyltransferase: pta (K6K13_14055).
2. Acetyl phosphate <=> Acetate. ATP + Acetate <=> ADP + Acetyl phosphate (R00315, EC 2.7.2.1). Catalysed by acetate kinase: ackA (K6K13_14050).

Glycogen degradation, glycogen => glucose-6P (module M00855, complete in this genome):
1. Starch <=> D-Glucose 1-phosphate. Starch + Orthophosphate <=> Amylose + D-Glucose 1-phosphate (R02111, EC 2.4.1.1). Catalysed by glycogen phosphorylase: glgP (K6K13_21905); 4-alpha-glucanotransferase: malQ (K6K13_21765); glycogen debranching enzyme: glgX (K6K13_21920).
2. D-Glucose 1-phosphate <=> D-Glucose 6-phosphate (R08639, EC 5.4.2.2). Catalysed by phosphoglucomutase: pgm (K6K13_06335).

Proline degradation, proline => glutamate (module M00970, complete in this genome):
1. L-Proline <=> (S)-1-Pyrroline-5-carboxylate. L-Proline + Quinone <=> (S)-1-Pyrroline-5-carboxylate + Hydroquinone (R01253, EC 1.5.5.2). Catalysed by RHH-type transcriptional regulator, proline utilization regulon repressor / proline dehydrogenase / delta 1-pyrroline-5-carboxylate dehydrogenase: putA (K6K13_22295).
2. (S)-1-Pyrroline-5-carboxylate <=> L-Glutamate 5-semialdehyde. L-Glutamate 5-semialdehyde <=> (S)-1-Pyrroline-5-carboxylate + H2O (R03314). Non-enzymatic.
3. L-Glutamate 5-semialdehyde <=> L-Glutamate. L-Glutamate 5-semialdehyde + NADP+ + H2O <=> L-Glutamate + NADPH + H+ (R13148, EC 1.2.1.88). Catalysed by RHH-type transcriptional regulator, proline utilization regulon repressor / proline dehydrogenase / delta 1-pyrroline-5-carboxylate dehydrogenase: putA.

UDP-ManNAcA biosynthesis, UDP-GlcNAc => UDP-ManNAcA (module M01014, complete in this genome):
1. UDP-N-acetyl-alpha-D-glucosamine <=> UDP-N-acetyl-D-mannosamine (R00420, EC 5.1.3.14). Catalysed by UDP-N-acetylglucosamine 2-epimerase (non-hydrolysing): wecB (K6K13_22250).
2. UDP-N-acetyl-D-mannosamine <=> UDP-N-acetyl-D-mannosaminouronate. UDP-N-acetyl-D-mannosamine + 2 NAD+ + H2O <=> UDP-N-acetyl-D-mannosaminouronate + 2 NADH + 2 H+ (R03317, EC 1.1.1.336). Catalysed by UDP-N-acetyl-D-mannosaminuronic acid dehydrogenase: wecC (K6K13_22245).

beta-Oxidation (module M00087, partly present):
1. Palmitoyl-CoA <=> trans-Hexadec-2-enoyl-CoA. Palmitoyl-CoA + FAD <=> trans-Hexadec-2-enoyl-CoA + FADH2 (R01279, EC 1.3.99.-). Catalysed by acyl-CoA dehydrogenase: fadE (K6K13_16560).
2. trans-Hexadec-2-enoyl-CoA <=> (S)-3-Hydroxyhexadecanoyl-CoA. (S)-3-Hydroxyhexadecanoyl-CoA <=> trans-Hexadec-2-enoyl-CoA + H2O (R04738, EC 4.2.1.17). Catalysed by 3-hydroxyacyl-CoA dehydrogenase / enoyl-CoA hydratase / 3-hydroxybutyryl-CoA epimerase / enoyl-CoA isomerase: fadB (K6K13_04795).
3. (S)-3-Hydroxyhexadecanoyl-CoA <=> 3-Oxopalmitoyl-CoA. (S)-3-Hydroxyhexadecanoyl-CoA + NAD+ <=> 3-Oxopalmitoyl-CoA + NADH + H+ (R04737, EC 1.1.1.35). Catalysed by 3-hydroxyacyl-CoA dehydrogenase / enoyl-CoA hydratase / 3-hydroxybutyryl-CoA epimerase / enoyl-CoA isomerase: fadB.
4. 3-Oxopalmitoyl-CoA <=> Tetradecanoyl-CoA + Acetyl-CoA. Reaction R03991. No gene is listed for this step.
5. Tetradecanoyl-CoA <=> trans-Tetradec-2-enoyl-CoA. Tetradecanoyl-CoA + FAD <=> trans-Tetradec-2-enoyl-CoA + FADH2 (R03990, EC 1.3.99.-). Catalysed by acyl-CoA dehydrogenase: fadE.
6. trans-Tetradec-2-enoyl-CoA <=> (S)-3-Hydroxytetradecanoyl-CoA. (S)-3-Hydroxytetradecanoyl-CoA <=> trans-Tetradec-2-enoyl-CoA + H2O (R04740, EC 4.2.1.17). Catalysed by 3-hydroxyacyl-CoA dehydrogenase / enoyl-CoA hydratase / 3-hydroxybutyryl-CoA epimerase / enoyl-CoA isomerase: fadB.
7. (S)-3-Hydroxytetradecanoyl-CoA <=> 3-Oxotetradecanoyl-CoA. (S)-3-Hydroxytetradecanoyl-CoA + NAD+ <=> 3-Oxotetradecanoyl-CoA + NADH (R04739, EC 1.1.1.35). Catalysed by 3-hydroxyacyl-CoA dehydrogenase / enoyl-CoA hydratase / 3-hydroxybutyryl-CoA epimerase / enoyl-CoA isomerase: fadB.
8. 3-Oxotetradecanoyl-CoA <=> Lauroyl-CoA + Acetyl-CoA. Reaction R03858. No gene is listed for this step.
9. Lauroyl-CoA <=> 2-trans-Dodecenoyl-CoA. Lauroyl-CoA + FAD <=> 2-trans-Dodecenoyl-CoA + FADH2 (R03857, EC 1.3.99.-). Catalysed by acyl-CoA dehydrogenase: fadE.
10. 2-trans-Dodecenoyl-CoA <=> (S)-3-Hydroxydodecanoyl-CoA. (S)-3-Hydroxydodecanoyl-CoA <=> 2-trans-Dodecenoyl-CoA + H2O (R04170, EC 4.2.1.17). Catalysed by 3-hydroxyacyl-CoA dehydrogenase / enoyl-CoA hydratase / 3-hydroxybutyryl-CoA epimerase / enoyl-CoA isomerase: fadB.
11. (S)-3-Hydroxydodecanoyl-CoA <=> 3-Oxododecanoyl-CoA. (S)-3-Hydroxydodecanoyl-CoA + NAD+ <=> 3-Oxododecanoyl-CoA + NADH + H+ (R04741, EC 1.1.1.35). Catalysed by 3-hydroxyacyl-CoA dehydrogenase / enoyl-CoA hydratase / 3-hydroxybutyryl-CoA epimerase / enoyl-CoA isomerase: fadB.
12. 3-Oxododecanoyl-CoA <=> Decanoyl-CoA + Acetyl-CoA. Reaction R04742. No gene is listed for this step.
13. Decanoyl-CoA <=> trans-Dec-2-enoyl-CoA. Decanoyl-CoA + FAD <=> trans-Dec-2-enoyl-CoA + FADH2 (R04754, EC 1.3.99.-). Catalysed by acyl-CoA dehydrogenase: fadE.
14. trans-Dec-2-enoyl-CoA <=> (S)-Hydroxydecanoyl-CoA. (S)-Hydroxydecanoyl-CoA <=> trans-Dec-2-enoyl-CoA + H2O (R04744, EC 4.2.1.17). Catalysed by 3-hydroxyacyl-CoA dehydrogenase / enoyl-CoA hydratase / 3-hydroxybutyryl-CoA epimerase / enoyl-CoA isomerase: fadB.
15. (S)-Hydroxydecanoyl-CoA <=> 3-Oxodecanoyl-CoA. Reaction R04743. No gene is listed for this step.
16. 3-Oxodecanoyl-CoA <=> Octanoyl-CoA + Acetyl-CoA. Reaction R03778. No gene is listed for this step.
17. Octanoyl-CoA <=> trans-Oct-2-enoyl-CoA. Octanoyl-CoA + FAD <=> trans-Oct-2-enoyl-CoA + FADH2 (R03777, EC 1.3.99.-). Catalysed by acyl-CoA dehydrogenase: fadE.
18. trans-Oct-2-enoyl-CoA <=> (S)-3-Hydroxyoctanoyl-CoA. (S)-3-Hydroxyoctanoyl-CoA <=> trans-Oct-2-enoyl-CoA + H2O (R04746, EC 4.2.1.17). Catalysed by 3-hydroxyacyl-CoA dehydrogenase / enoyl-CoA hydratase / 3-hydroxybutyryl-CoA epimerase / enoyl-CoA isomerase: fadB.
19. (S)-3-Hydroxyoctanoyl-CoA <=> 3-Oxooctanoyl-CoA. (S)-3-Hydroxyoctanoyl-CoA + NAD+ <=> 3-Oxooctanoyl-CoA + NADH + H+ (R04745, EC 1.1.1.35). Catalysed by 3-hydroxyacyl-CoA dehydrogenase / enoyl-CoA hydratase / 3-hydroxybutyryl-CoA epimerase / enoyl-CoA isomerase: fadB.
20. 3-Oxooctanoyl-CoA <=> Hexanoyl-CoA + Acetyl-CoA. Reaction R04747. No gene is listed for this step.
21. Hexanoyl-CoA <=> trans-Hex-2-enoyl-CoA. Hexanoyl-CoA + FAD <=> trans-Hex-2-enoyl-CoA + FADH2 (R04751, EC 1.3.99.-). Catalysed by acyl-CoA dehydrogenase: fadE.
22. trans-Hex-2-enoyl-CoA <=> (S)-Hydroxyhexanoyl-CoA. (S)-Hydroxyhexanoyl-CoA <=> trans-Hex-2-enoyl-CoA + H2O (R04749, EC 4.2.1.17). Catalysed by 3-hydroxyacyl-CoA dehydrogenase / enoyl-CoA hydratase / 3-hydroxybutyryl-CoA epimerase / enoyl-CoA isomerase: fadB.
23. (S)-Hydroxyhexanoyl-CoA <=> 3-Oxohexanoyl-CoA. (S)-Hydroxyhexanoyl-CoA + NAD+ <=> 3-Oxohexanoyl-CoA + NADH + H+ (R04748, EC 1.1.1.35). Catalysed by 3-hydroxyacyl-CoA dehydrogenase / enoyl-CoA hydratase / 3-hydroxybutyryl-CoA epimerase / enoyl-CoA isomerase: fadB.
24. 3-Oxohexanoyl-CoA <=> Butanoyl-CoA + Acetyl-CoA. Acetyl-CoA + Butanoyl-CoA <=> CoA + 3-Oxohexanoyl-CoA (R01177, EC 2.3.1.9). Catalysed by acetyl-CoA C-acetyltransferase: K6K13_06040, K6K13_16590.
25. Butanoyl-CoA <=> Crotonoyl-CoA. Butanoyl-CoA + FAD <=> FADH2 + Crotonoyl-CoA (R01175, EC 1.3.99.-). Catalysed by acyl-CoA dehydrogenase: fadE.
26. Crotonoyl-CoA <=> (S)-3-Hydroxybutanoyl-CoA. (S)-3-Hydroxybutanoyl-CoA <=> Crotonoyl-CoA + H2O (R03026, EC 4.2.1.17). Catalysed by 3-hydroxyacyl-CoA dehydrogenase / enoyl-CoA hydratase / 3-hydroxybutyryl-CoA epimerase / enoyl-CoA isomerase: fadB.
27. (S)-3-Hydroxybutanoyl-CoA <=> Acetoacetyl-CoA. (S)-3-Hydroxybutanoyl-CoA + NAD+ <=> Acetoacetyl-CoA + NADH + H+ (R01975, EC 1.1.1.35). Catalysed by 3-hydroxyacyl-CoA dehydrogenase / enoyl-CoA hydratase / 3-hydroxybutyryl-CoA epimerase / enoyl-CoA isomerase: fadB.
28. Acetoacetyl-CoA <=> Acetyl-CoA. 2 Acetyl-CoA <=> CoA + Acetoacetyl-CoA (R00238, EC 2.3.1.9). Catalysed by acetyl-CoA C-acetyltransferase: K6K13_06040, K6K13_16590.

Glycolysis (Embden-Meyerhof pathway), glucose => pyruvate (module M00001, partly present):
1. alpha-D-Glucose <=> alpha-D-Glucose 6-phosphate. Reaction R01786 or R02189 or R09085. No gene is listed for this step.
2. alpha-D-Glucose 6-phosphate <=> D-Fructose 6-phosphate. Reaction R13199 (pgi), as in step 9 of module M00004.
3. D-Fructose 6-phosphate <=> D-Fructose 1,6-bisphosphate. ATP + D-Fructose 6-phosphate <=> ADP + D-Fructose 1,6-bisphosphate (R00756, EC 2.7.1.11). Catalysed by 6-phosphofructokinase 1: pfkA (K6K13_00695).
4. D-Fructose 1,6-bisphosphate <=> Glycerone phosphate + D-Glyceraldehyde 3-phosphate. Reaction R01068 (fbaA), as in step 7 of module M00003.
5. Glycerone phosphate <=> D-Glyceraldehyde 3-phosphate. Reaction R01015 (tpiA, K6K13_04230), as in step 6 of module M00003.
6. D-Glyceraldehyde 3-phosphate <=> 3-Phospho-D-glyceroyl phosphate. Reaction R01061 (gap, gapA), as in step 5 of module M00003.
7. 3-Phospho-D-glyceroyl phosphate <=> 3-Phospho-D-glycerate. Reaction R01512 (pgk), as in step 4 of module M00003.
8. 3-Phospho-D-glycerate <=> 2-Phospho-D-glycerate. Reaction R01518 (gpmA, gpmB), as in step 3 of module M00003.
9. 2-Phospho-D-glycerate <=> Phosphoenolpyruvate. Reaction R00658 (eno), as in step 2 of module M00003.
10. Phosphoenolpyruvate <=> Pyruvate. ATP + Pyruvate <=> ADP + Phosphoenolpyruvate (R00200, EC 2.7.1.40). Catalysed by pyruvate kinase: pykF (K6K13_12500), pyk (K6K13_17475).

Reductive citrate cycle (Arnon-Buchanan cycle) (module M00173, partly present):
1. Acetyl-CoA <=> Pyruvate. Reaction R01196 or R10866. No gene is listed for this step.
2. Pyruvate <=> Phosphoenolpyruvate. ATP + Pyruvate + H2O <=> AMP + Phosphoenolpyruvate + Orthophosphate (R00199, EC 2.7.9.2). Catalysed by pyruvate, water dikinase: ppsA (K6K13_12575).
3. Phosphoenolpyruvate <=> Oxaloacetate. Orthophosphate + Oxaloacetate <=> H2O + Phosphoenolpyruvate + CO2 (R00345, EC 4.1.1.31). Catalysed by phosphoenolpyruvate carboxylase: ppc (K6K13_04695).
4. Oxaloacetate <=> (S)-Malate. Reaction R00342 (mdh), as in step 10 of module M00009.
5. (S)-Malate <=> Fumarate. Reaction R01082 (K6K13_19835, fumC), as in step 9 of module M00009.
6. Fumarate <=> Succinate. Reaction R02164 (sdhA, K6K13_06425, sdhC, sdhD, frdA, K6K13_05015, frdC, frdD), as in step 8 of module M00009.
7. Succinate <=> Succinyl-CoA. Reaction R00405 (sucD, sucC), as in step 7 of module M00009.
8. Succinyl-CoA <=> 2-Oxoglutarate. Reaction R01197. No gene is listed for this step.
9. 2-Oxoglutarate <=> Isocitrate. Reaction R00267 (icd), as in step 3 of module M00009.
10. Isocitrate <=> cis-Aconitate. Reaction R01900 (acnA, acnB), as in step 2 of module M00009.
11. cis-Aconitate <=> Citrate. Reaction R01325 (acnA, acnB), as in step 2 of module M00009.
12. Citrate <=> (3S)-Citryl-CoA. Reaction R01322. No gene is listed for this step.
13. (3S)-Citryl-CoA <=> Oxaloacetate + Acetyl-CoA. Reaction R00354. No gene is listed for this step.

Menaquinone biosynthesis, chorismate (+ polyprenyl-PP) => menaquinol (module M00116, partly present):
1. Chorismate <=> Isochorismate (R01717, EC 5.4.4.2). Catalysed by isochorismate synthase: K6K13_13735; menaquinone-specific isochorismate synthase: menF (K6K13_05855).
2. Isochorismate <=> 2-Succinyl-5-enolpyruvyl-6-hydroxy-3-cyclohexene-1-carboxylate. Isochorismate + 2-Oxoglutarate <=> 2-Succinyl-5-enolpyruvyl-6-hydroxy-3-cyclohexene-1-carboxylate + CO2 (R08165, EC 2.2.1.9). Catalysed by 2-succinyl-5-enolpyruvyl-6-hydroxy-3-cyclohexene-1-carboxylate synthase: menD (K6K13_05860).
3. 2-Succinyl-5-enolpyruvyl-6-hydroxy-3-cyclohexene-1-carboxylate <=> (1R,6R)-6-Hydroxy-2-succinylcyclohexa-2,4-diene-1-carboxylate. 2-Succinyl-5-enolpyruvyl-6-hydroxy-3-cyclohexene-1-carboxylate <=> (1R,6R)-6-Hydroxy-2-succinylcyclohexa-2,4-diene-1-carboxylate + Pyruvate (R08166, EC 4.2.99.20). Catalysed by 2-succinyl-6-hydroxy-2,4-cyclohexadiene-1-carboxylate synthase: menH (K6K13_05865).
4. (1R,6R)-6-Hydroxy-2-succinylcyclohexa-2,4-diene-1-carboxylate <=> 2-Succinylbenzoate. 2-Succinylbenzoate + H2O <=> (1R,6R)-6-Hydroxy-2-succinylcyclohexa-2,4-diene-1-carboxylate (R04031, EC 4.2.1.113). Catalysed by o-succinylbenzoate synthase: menC (K6K13_05875), menC (K6K13_09520).
5. 2-Succinylbenzoate <=> 2-Succinylbenzoyl-CoA. ATP + 2-Succinylbenzoate + CoA <=> AMP + Diphosphate + 2-Succinylbenzoyl-CoA (R04030, EC 6.2.1.26). Catalysed by o-succinylbenzoate---CoA ligase: menE (K6K13_05880).
6. 2-Succinylbenzoyl-CoA <=> 1,4-Dihydroxy-2-naphthoyl-CoA. 2-Succinylbenzoyl-CoA <=> 1,4-Dihydroxy-2-naphthoyl-CoA + H2O (R07263, EC 4.1.3.36). Catalysed by naphthoate synthase: menB (K6K13_05870).
7. 1,4-Dihydroxy-2-naphthoyl-CoA <=> 1,4-Dihydroxy-2-naphthoate. 1,4-Dihydroxy-2-naphthoyl-CoA + H2O <=> 1,4-Dihydroxy-2-naphthoate + CoA (R07262, EC 3.1.2.28). Catalysed by 1,4-dihydroxy-2-naphthoyl-CoA hydrolase: K6K13_12550.
8. 1,4-Dihydroxy-2-naphthoate + all-trans-Polyprenyl diphosphate <=> Demethylmenaquinol. Reaction R10757. No gene is listed for this step.
9. Demethylmenaquinol <=> Menaquinol. Demethylmenaquinol + S-Adenosyl-L-methionine <=> Menaquinol + S-Adenosyl-L-homocysteine (R09736, EC 2.1.1.163). Catalysed by demethylmenaquinone methyltransferase / 2-methoxy-6-polyprenyl-1,4-benzoquinol methylase: ubiE.

C5 isoprenoid biosynthesis, non-mevalonate pathway (module M00096, partly present):
1. D-Glyceraldehyde 3-phosphate + Pyruvate <=> 1-Deoxy-D-xylulose 5-phosphate. Pyruvate + D-Glyceraldehyde 3-phosphate <=> 1-Deoxy-D-xylulose 5-phosphate + CO2 (R05636, EC 2.2.1.7). Catalysed by 1-deoxy-D-xylulose-5-phosphate synthase: dxs (K6K13_18430).
2. 1-Deoxy-D-xylulose 5-phosphate <=> 2-C-Methyl-D-erythritol 4-phosphate. 2-C-Methyl-D-erythritol 4-phosphate + NADP+ <=> 1-Deoxy-D-xylulose 5-phosphate + NADPH + H+ (R05688, EC 1.1.1.267). Catalysed by 1-deoxy-D-xylulose-5-phosphate reductoisomerase: ispC (K6K13_19070).
3. 2-C-Methyl-D-erythritol 4-phosphate <=> 4-(Cytidine 5'-diphospho)-2-C-methyl-D-erythritol. 2-C-Methyl-D-erythritol 4-phosphate + CTP <=> 4-(Cytidine 5'-diphospho)-2-C-methyl-D-erythritol + Diphosphate (R05633, EC 2.7.7.60). Catalysed by 2-C-methyl-D-erythritol 4-phosphate cytidylyltransferase: ispD (K6K13_16850).
